De Novo Triacylglycerol Biosynthesis TG(14:0/22:0/22:5(4Z,7Z,10Z,13Z,16Z)) (SMP0073046, PW074062)

Organism: Bos taurus
Category: Metabolic
Propagated by homology from PW017224

Description
A triglyceride (TG, triacylglycerol, TAG, or triacylglyceride) is an ester derived from glycerol and three fatty acids. Triglycerides are the main constituents of body fat in humans and other animals, as well as vegetable fat. They are also present in the blood to enable the bidirectional transference of adipose fat and blood glucose from the liver, and are a major component of human skin oils (Wikipedia). De novo biosynthesis of triglycerides is also known as the phosphatidic acid pathway, and it is mainly associated with the liver and adipose tissue. All membrane-localized enzymes are coloured dark green in the image. First, dihydroxyacetone phosphate (or glycerone phosphate) from glycolysis is used by the cytosolic enzyme glycerol-3-phosphate dehydrogenase [NAD(+)] to synthesize sn-glycerol 3-phosphate. Second, the mitochondrial outer membrane enzyme glycerol-3-phosphate acyltransferase esterifies an acyl-group to the sn-1 position of sn-glycerol 3-phosphate to form 1-acyl-sn-glycerol 3-phosphate (lysophosphatidic acid or LPA). The next three steps are localized to the endoplasmic reticulum membrane. The enzyme 1-acyl-sn-glycerol-3-phosphate acyltransferase converts LPA into phosphatidic acid (1,2-diacyl-sn-glycerol 3-phosphate) by esterifying an acyl-group to the sn-2 position of the glycerol backbone. Next, magnesium-dependent phosphatidate phosphatase catalyzes the conversion of phosphatidic acid into diacylglycerol. Last, the enzyme diacylglycerol O-acyltransferase synthesizes triacylglycerol from diacylglycerol and a fatty acyl-CoA.

Proteins
Glycerol-3-phosphate dehydrogenase [NAD(+)], cytoplasmic (GPD1, Q5EA88); Dihydroxyacetone phosphate acyltransferase (GNPAT, A4IF87); Lipin 1 (LPIN1, E1BPE8); Diacylglycerol O-acyltransferase 1 (DGAT1, Q8MK44); 1-acyl-sn-glycerol-3-phosphate acyltransferase alpha (AGPAT1, Q95JH2)

Metabolites
Coenzyme A; DG(14:0/22:0/0:0); Dihydroxyacetone phosphate; Docosanoyl-CoA; Glycerol 3-phosphate; Hydrogen Ion; LPA(14:0/0:0); NAD; NADH; Osbondoyl-CoA; PA(14:0/22:0); Phosphate; TG(14:0/22:0/22:5(4Z,7Z,10Z,13Z,16Z)); Tetradecanoyl-CoA; Water

Reactions
1. NADH + Dihydroxyacetone phosphate + Hydrogen Ion => NAD + Glycerol 3-phosphate; catalysed by Glycerol-3-phosphate dehydrogenase [NAD(+)], cytoplasmic (GPD1)
2. Tetradecanoyl-CoA + Glycerol 3-phosphate => Coenzyme A + LPA(14:0/0:0); catalysed by Dihydroxyacetone phosphate acyltransferase (GNPAT)
3. Transport: LPA(14:0/0:0) [Mitochondrial Outer Membrane] => LPA(14:0/0:0) [Endoplasmic Reticulum Membrane]
4. LPA(14:0/0:0) + Docosanoyl-CoA => Coenzyme A + PA(14:0/22:0); catalysed by 1-acyl-sn-glycerol-3-phosphate acyltransferase alpha (AGPAT1)
5. Water + PA(14:0/22:0) => DG(14:0/22:0/0:0) + Phosphate; catalysed by Lipin 1 (LPIN1)
6. DG(14:0/22:0/0:0) + Osbondoyl-CoA => Coenzyme A + TG(14:0/22:0/22:5(4Z,7Z,10Z,13Z,16Z)); catalysed by Diacylglycerol O-acyltransferase 1 (DGAT1)

Linked pathways
Glycolysis via Dihydroxyacetone phosphate

References
PMID 8944226